Glycerophospholipid metabolism in Streptococcus thermophilus CNRZ1066 (part 1 of 2)
Subsystem of AGORA2 Streptococcus thermophilus CNRZ1066, a genome-scale metabolic model of Streptococcus thermophilus CNRZ1066, version 2.01. It holds 169 reactions and 45 genes.

- 14-methyl-hexa-decanoyl-ACP + CoA <=> acyl carrier protein + fa12coa,Anteiso-C17:0 CoA Anteisoheptadecanoyl-CoA in the cytosol. 14-methyl-hexa-decanoyl-ACP[acyl-carrier-protein] transferase (EC 2.3.1.180), encoded by fabD [WP_011680781.1] or STR_RS02060.
- 2-methylbutanoyl-CoA(4-) + acyl carrier protein <=> 2-methylbutanoyl-ACP,2-methylbutyryl-ACP + CoA in the cytosol. 2-methylbutanoyl-CoA[acyl-carrier-protein] transferase (EC 2.3.1.180), encoded by STR_RS02060 or fabD [WP_011680781.1].
- 12-methyl-tetra-decanoyl-ACP + CoA <=> acyl carrier protein + fa4coa,Anteiso-C15:0 CoA Anteisopentadecanoyl-CoA in the cytosol. 12-methyl-tetra-decanoyl-ACP[acyl-carrier-protein] transferase (EC 2.3.1.180), encoded by fabD [WP_011680781.1] or STR_RS02060.
- acyl carrier protein + isobutyryl-CoA(4-) <=> 2-methylpropionyl-ACP,isobutyryl-ACP + CoA in the cytosol. 2-methylpropionyl-CoA[acyl-carrier-protein] transferase (EC 2.3.1.180), encoded by STR_RS02060 or fabD [WP_011680781.1].
- 14-methyl-pentadecanoyl-ACP + CoA <=> acyl carrier protein + fa6coa,Iso-C16:0 CoA Isohexadecanoyl-CoA in the cytosol. 14-methyl-pentadecanoyl-ACP[acyl-carrier-protein] transferase (EC 2.3.1.180), encoded by fabD [WP_011680781.1] or STR_RS02060.
- 15-methyl-hexa-decanoyl-ACP + CoA <=> acyl carrier protein + fa11coa, Iso-C17:0 CoA Isoheptadecanoyl-CoA in the cytosol. 15-methyl-hexa-decanoyl-ACP[acyl-carrier-protein] transferase (EC 2.3.1.180), encoded by STR_RS02060 or fabD [WP_011680781.1].
- 13-methyl-tetra-decanoyl-ACP + CoA <=> acyl carrier protein + fa3coa,Iso-C15:0 CoA Isopentadecanoyl-CoA in the cytosol. 13-methyl-tetra-decanoyl-ACP[acyl-carrier-protein] transferase (EC 2.3.1.180), encoded by STR_RS02060 or fabD [WP_011680781.1].
- 12-methyl-tridecanoyl-ACP + CoA <=> acyl carrier protein + fa1coa,Iso-C14:0 CoA Isotetradecanoyl-CoA in the cytosol. 12-methyl-tridecanoyl-ACP[acyl-carrier-protein] transferase (EC 2.3.1.180), encoded by STR_RS02060 or fabD [WP_011680781.1].
- acyl carrier protein + Isovaleryl-CoA <=> 3-methylbutanoyl-ACP,isovaleryl-ACP + CoA in the cytosol. 3-methylbutanoyl-CoA[acyl-carrier-protein] transferase (EC 2.3.1.180), encoded by STR_RS02060 or fabD [WP_011680781.1].
- acyl carrier protein + Malonyl-CoA => CoA + Malonyl-[acyl-carrier protein] in the cytosol. Malonyl CoAacyl carrier protein S malonyltransferase, encoded by fabD [WP_011680781.1] or STR_RS02060.
- CoA + Palmitoyl-ACP (n-C16:0ACP) <=> acyl carrier protein + Palmitoyl-CoA (n-C16:0CoA) in the cytosol. hexadecanoyl-ACP[acyl-carrier-protein] transferase (EC 2.3.1.180), encoded by fabD [WP_011680781.1] or STR_RS02060.
- CoA + Octadecanoyl-ACP (n-C18:0ACP) <=> acyl carrier protein + Stearoyl-CoA (n-C18:0CoA) in the cytosol. stearyl-ACP[acyl-carrier-protein] transferase (EC 2.3.1.180), encoded by fabD [WP_011680781.1] or STR_RS02060.
- CoA + Myristoyl-ACP (n-C14:0ACP) <=> acyl carrier protein + Tetradecanoyl-CoA (n-C14:0CoA) in the cytosol. tetradecanoyl-ACP[acyl-carrier-protein] transferase (EC 2.3.1.180), encoded by fabD [WP_011680781.1] or STR_RS02060.
- 1-tetradecanoyl-sn-glycerol 3-phosphate + Tetradecanoyl-CoA (n-C14:0CoA) => CoA + 1,2-ditetradecanoyl-sn-glycerol 3-phosphate in the cytosol. myristoyl-1-acylglycerol-3-phosphate O-acyltransferase (EC 2.3.1.51), encoded by H0506_RS07095 [WP_002948862.1] or STR_RS07330.
- CTP + H+ + 1,2-ditetradecanoyl-sn-glycerol 3-phosphate => CDP-1,2-ditetradecanoylglycerol + Diphosphate in the cytosol. CDP-diacylglycerol synthetase (n-C14:0) (EC 2.7.7.41), encoded by STR_RS01180 or H0506_RS01155 [WP_002949317.1].
- CDP-1,2-ditetradecanoylglycerol + Glycerol 3-phosphate => CMP + H+ + Phosphatidylglycerophosphate (ditetradecanoyl, n-C14:0) in the cytosol. Phosphatidylglycerol synthase (n-C14:0) (EC 2.7.8.5), encoded by STR_RS09425 or WP_011227624.1.
- H2O + Phosphatidylglycerophosphate (ditetradecanoyl, n-C14:0) => Phosphatidylglycerol (ditetradecanoyl, n-C14:0) + phosphate in the cytosol. phosphatidylglycerol phosphate phosphatase (n-C14:0) (EC 3.1.3.27), encoded by STR_RS01260.
- 2 Phosphatidylglycerol (ditetradecanoyl, n-C14:0) <=> cardiolipin (tetratetradecanoyl, n-C14:0) + Glycerol in the cytosol. myristoyl-cardiolipin synthase (EC 2.7.8.-), encoded by STR_RS06165.
- 2 Phosphatidylglycerol (dihexadecanoyl, n-C16:0) <=> cardiolipin (tetrahexadecanoyl, n-C16:0) + Glycerol in the cytosol. palmitoyl-cardiolipin synthase (EC 2.7.8.-), encoded by STR_RS06165.
- 2 Phosphatidylglycerol (dioctadecanoyl, n-C18:0) <=> cardiolipin (tetraoctadecanoyl, n-C18:0) + Glycerol in the cytosol. stearoyl-cardiolipin synthase (EC 2.7.8.-), encoded by STR_RS06165.
- 2 Phosphatidylglycerol (12-methyl-tetradecanoyl, anteiso-C15) <=> cardiolipin (12-methyl-tetradecanoyl, anteiso-C15) + Glycerol in the cytosol. anteisopentadecanoyl-cardiolipin synthase (EC 2.7.8.-), encoded by STR_RS06165.
- 2 Phosphatidylglycerol (14-methyl-hexadecanoyl, anteiso-C17) <=> cardiolipin (14-methyl-hexadecanoyl, anteiso-C17) + Glycerol in the cytosol. anteisoheptadecanoyl-cardiolipin synthase (EC 2.7.8.-), encoded by STR_RS06165.
- 2 Phosphatidylglycerol (12-methyltridecanoyl, iso-C14) <=> cardiolipin (12-methyl-tridecanoyl, iso-C14) + Glycerol in the cytosol. isotetradecanoyl-cardiolipin synthase (EC 2.7.8.-), encoded by STR_RS06165.
- 2 Phosphatidylglycerol (13-methyltetradecanoyl, iso-C15) <=> cardiolipin (13-methyl-tetradecanoyl, iso-C15) + Glycerol in the cytosol. isopentadecanoyl-cardiolipin synthase (EC 2.7.8.-), encoded by STR_RS06165.
- 2 Phosphatidylglycerol (14-methylpentadecanoyl, iso-C16) <=> cardiolipin (14-methyl-pentadecanoyl, iso-C16) + Glycerol in the cytosol. isohexadecanoyl-cardiolipin synthase (EC 2.7.8.-), encoded by STR_RS06165.
- 2 Phosphatidylglycerol (15-methyl-hexadecanoyl, iso-C17) <=> cardiolipin (15-methyl-hexadecanoyl, iso-C17) + Glycerol in the cytosol. isoheptadecanoyl-cardiolipin synthase (EC 2.7.8.-), encoded by STR_RS06165.
- Glycerol + NAD+ => glycerone + H+ + NADH in the cytosol. Glycerol dehydrogenase (EC 1.1.1.6), encoded by (STR_RS06390 or WP_011227369.1 or WP_049749296.1 or STR_RS06385) or (STR_RS06385 or WP_049749296.1 or WP_011227369.1 or STR_RS06390).
- 1-octadecanoyl-sn-glycerol 3-phosphate + Stearoyl-CoA (n-C18:0CoA) => CoA + 1,2-dioctadecanoyl-sn-glycerol 3-phosphate in the cytosol. stearoyl-1-acylglycerol-3-phosphate O-acyltransferase (EC 2.3.1.51), encoded by H0506_RS07095 [WP_002948862.1] or STR_RS07330.
- CTP + H+ + 1,2-dioctadecanoyl-sn-glycerol 3-phosphate => CDP-1,2-dioctadecanoylglycerol + Diphosphate in the cytosol. CDP-diacylglycerol synthetase (n-C18:0) (EC 2.7.7.41), encoded by STR_RS01180 or H0506_RS01155 [WP_002949317.1].
- CDP-1,2-dioctadecanoylglycerol + Glycerol 3-phosphate => CMP + H+ + Phosphatidylglycerophosphate (dioctadecanoyl, n-C18:0) in the cytosol. Phosphatidylglycerol synthase (n-C18:0) (EC 2.7.8.5), encoded by WP_011227624.1 or STR_RS09425.
- H2O + Phosphatidylglycerophosphate (dioctadecanoyl, n-C18:0) => Phosphatidylglycerol (dioctadecanoyl, n-C18:0) + phosphate in the cytosol. phosphatidylglycerol phosphate phosphatase (n-C18:0) (EC 3.1.3.27), encoded by STR_RS01260.
- CDP-1,2-dioctadecanoylglycerol + L-serine => CMP + H+ + phosphatidylserine (dioctadecanoyl, n-C18:0) in the cytosol. Phosphatidylserine syntase (n-C18:0) (EC 2.7.8.8), no gene assigned.
- H+ + phosphatidylserine (dioctadecanoyl, n-C18:0) => CO2 + phosphatidylethanolamine (dioctadecanoyl, n-C18:0) in the cytosol. Phosphatidylserine decarboxylase (n-C18:0) (EC 4.1.1.65), no gene assigned.
- H2O + 1,2-dioctadecanoyl-sn-glycerol 3-phosphate => 1,2-Diacyl-sn-glycerol (dioctadecanoyl, n-C18:0) + phosphate in the cytosol. Phosphatidate phosphatase (n-C18:0) (EC 3.1.3.4), no gene assigned.
- 1,2-Diacyl-sn-glycerol (dioctadecanoyl, n-C18:0) + ATP => ADP + H+ + 1,2-dioctadecanoyl-sn-glycerol 3-phosphate in the cytosol. diacylglycerol kinase (n-C18:0) (EC 2.7.1.107), encoded by WP_011226683.1 or STR_RS03175 or H0506_RS07045 [WP_011226392.1].
- 1-hexadecanoyl-sn-glycerol 3-phosphate + Palmitoyl-CoA (n-C16:0CoA) => CoA + 1,2-dihexadecanoyl-sn-glycerol 3-phosphate in the cytosol. palmitoyl-1-acylglycerol-3-phosphate O-acyltransferase (EC 2.3.1.51), encoded by STR_RS07330 or H0506_RS07095 [WP_002948862.1].
- CTP + H+ + 1,2-dihexadecanoyl-sn-glycerol 3-phosphate => CDP-1,2-dihexadecanoylglycerol + Diphosphate in the cytosol. CDP-diacylglycerol synthetase (n-C16:0) (EC 2.7.7.41), encoded by H0506_RS01155 [WP_002949317.1] or STR_RS01180.
- CDP-1,2-dihexadecanoylglycerol + Glycerol 3-phosphate => CMP + H+ + Phosphatidylglycerophosphate (dihexadecanoyl, n-C16:0) in the cytosol. Phosphatidylglycerol synthase (n-C16:0) (EC 2.7.8.5), encoded by STR_RS09425 or WP_011227624.1.
- H2O + Phosphatidylglycerophosphate (dihexadecanoyl, n-C16:0) => Phosphatidylglycerol (dihexadecanoyl, n-C16:0) + phosphate in the cytosol. phosphatidylglycerol phosphate phosphatase (n-C16:0) (EC 3.1.3.27), encoded by STR_RS01260.
- 1-isotetradecanoyl-sn-glycerol 3-phosphate (12-methyl-tridecanoyl, iso-C14) + fa1coa,Iso-C14:0 CoA Isotetradecanoyl-CoA => CoA + H+ + 1,2-diisotetradecanoyl-sn-glycerol 3-phosphate (12-methyl-tridecanoyl, iso-C14) in the cytosol. isotetradecanoyl-1-acylglycerol-3-phosphate O-acyltransferase (EC 2.3.1.51), encoded by H0506_RS07095 [WP_002948862.1] or STR_RS07330.
- CTP + H+ + 1,2-diisotetradecanoyl-sn-glycerol 3-phosphate (12-methyl-tridecanoyl, iso-C14) => CDP-1,2-diisotetradecanoylglycerol (12-methyl-tridecanoyl, iso-C14) + Diphosphate in the cytosol. isotetradecanoyl-phosphatidate cytidylyltransferase (EC 2.7.7.41), encoded by STR_RS01180 or H0506_RS01155 [WP_002949317.1].
- CDP-1,2-diisotetradecanoylglycerol (12-methyl-tridecanoyl, iso-C14) + Glycerol 3-phosphate => CMP + H+ + Phosphatidylglycerophosphate (12-methyltridecanoyl, iso-C14) in the cytosol. isotetradecanoyl-CDPdiacylglycerolsn-glycerol-3-phosphate 3-phosphatidyltransferase (EC 2.7.8.5), encoded by STR_RS09425 or WP_011227624.1.
- H2O + Phosphatidylglycerophosphate (12-methyltridecanoyl, iso-C14) => Phosphatidylglycerol (12-methyltridecanoyl, iso-C14) + phosphate in the cytosol. isotetradecanoyl-Phosphatidylglycerophosphate phosphohydrolase (EC 3.1.3.27), encoded by STR_RS01260.
- Glycerol 3-phosphate + H+ + fa1coa,Iso-C14:0 CoA Isotetradecanoyl-CoA => 1-isotetradecanoyl-sn-glycerol 3-phosphate (12-methyl-tridecanoyl, iso-C14) + CoA in the cytosol. isotetradecanoyl-glycerol-3-phosphate O-acyltransferase (EC 2.3.1.15), encoded by plsY [WP_002950167.1] or (STR_RS02995 and STR_RS00235).
- 1-isopentadecanoyl-sn-glycerol 3-phosphate (13-methyl-tetradecanoyl, iso-C15) + fa3coa,Iso-C15:0 CoA Isopentadecanoyl-CoA => CoA + H+ + 1,2-diisopentadecanoyl-sn-glycerol 3-phosphate (13-methyl-tetradecanoyl, iso-C15) in the cytosol. isopentadecanoyl-1-acylglycerol-3-phosphate O-acyltransferase (EC 2.3.1.51), encoded by H0506_RS07095 [WP_002948862.1] or STR_RS07330.
- CTP + H+ + 1,2-diisopentadecanoyl-sn-glycerol 3-phosphate (13-methyl-tetradecanoyl, iso-C15) => CDP-1,2-diisopentadecanoylglycerol (13-methyl-tetradecanoyl, iso-C15) + Diphosphate in the cytosol. isopentadecanoyl-phosphatidate cytidylyltransferase (EC 2.7.7.41), encoded by STR_RS01180 or H0506_RS01155 [WP_002949317.1].
- CDP-1,2-diisopentadecanoylglycerol (13-methyl-tetradecanoyl, iso-C15) + Glycerol 3-phosphate => CMP + H+ + Phosphatidylglycerophosphate (13-methyltetradecanoyl, iso-C15) in the cytosol. isopentadecanoyl-CDPdiacylglycerolsn-glycerol-3-phosphate 3-phosphatidyltransferase (EC 2.7.8.5), encoded by STR_RS09425 or WP_011227624.1.
- H2O + Phosphatidylglycerophosphate (13-methyltetradecanoyl, iso-C15) => Phosphatidylglycerol (13-methyltetradecanoyl, iso-C15) + phosphate in the cytosol. isopentadecanoyl-Phosphatidylglycerophosphate phosphohydrolase (EC 3.1.3.27), encoded by STR_RS01260.
- Glycerol 3-phosphate + H+ + fa3coa,Iso-C15:0 CoA Isopentadecanoyl-CoA => 1-isopentadecanoyl-sn-glycerol 3-phosphate (13-methyl-tetradecanoyl, iso-C15) + CoA in the cytosol. isopentadecanoyl-glycerol-3-phosphate O-acyltransferase (EC 2.3.1.15), encoded by plsY [WP_002950167.1] or (STR_RS00235 and STR_RS02995).
- 1-isoheptadecanoyl-sn-glycerol 3-phosphate (15-methyl-hexadecanoyl, iso-C17) + fa11coa, Iso-C17:0 CoA Isoheptadecanoyl-CoA => CoA + 1,2-diisoheptadecanoyl-sn-glycerol 3-phosphate (15-methyl-hexadecanoyl, iso-C17) in the cytosol. isoheptadecanoyl-1-acylglycerol-3-phosphate O-acyltransferase (EC 2.3.1.51), encoded by H0506_RS07095 [WP_002948862.1] or STR_RS07330.
- CTP + H+ + 1,2-diisoheptadecanoyl-sn-glycerol 3-phosphate (15-methyl-hexadecanoyl, iso-C17) => CDP-1,2-diisoheptadecanoylglycerol (15-methyl-hexadecanoyl, iso-C17) + Diphosphate in the cytosol. isoheptadecanoyl-phosphatidate cytidylyltransferase (EC 2.7.7.41), encoded by H0506_RS01155 [WP_002949317.1] or STR_RS01180.
- CDP-1,2-diisoheptadecanoylglycerol (15-methyl-hexadecanoyl, iso-C17) + Glycerol 3-phosphate => CMP + H+ + Phosphatidylglycerophosphate (15-methyl-hexadecanoyl, iso-C17) in the cytosol. isoheptadecanoyl-CDPdiacylglycerolsn-glycerol-3-phosphate 3-phosphatidyltransferase (EC 2.7.8.5), encoded by WP_011227624.1 or STR_RS09425.
- H2O + Phosphatidylglycerophosphate (15-methyl-hexadecanoyl, iso-C17) => Phosphatidylglycerol (15-methyl-hexadecanoyl, iso-C17) + phosphate in the cytosol. isoheptadecanoyl-Phosphatidylglycerophosphate phosphohydrolase (EC 3.1.3.27), encoded by STR_RS01260.
- CDP-1,2-diisoheptadecanoylglycerol (15-methyl-hexadecanoyl, iso-C17) + L-serine => CMP + H+ + Phosphatidylserine (15-methyl-hexadecanoyl, iso-C17) in the cytosol. isoheptadecanoyl-CDPdiacylglycerol-serine O-phosphatidyltransferase (EC 2.7.8.8), no gene assigned.
- H+ + Phosphatidylserine (15-methyl-hexadecanoyl, iso-C17) => CO2 + Phosphatidylethanolamine (15-methyl-hexadecanoyl, iso-C17) in the cytosol. isoheptadecanoyl-phosphatidylserine decarboxylase (EC 4.1.1.65), no gene assigned.
- H2O + 1,2-diisoheptadecanoyl-sn-glycerol 3-phosphate (15-methyl-hexadecanoyl, iso-C17) => 1,2-Diisoheptadecanoyl-sn-glycerol + phosphate in the cytosol. isoheptadecanoyl-phosphatidic acid phosphatase (EC 3.1.3.4), no gene assigned.
- 1,2-Diisoheptadecanoyl-sn-glycerol + ATP => ADP + H+ + 1,2-diisoheptadecanoyl-sn-glycerol 3-phosphate (15-methyl-hexadecanoyl, iso-C17) in the cytosol. isoheptadecanoyl-Diacylglycerol kinase (EC 2.7.1.107), encoded by WP_011226683.1 or STR_RS03175 or H0506_RS07045 [WP_011226392.1].
- Glycerol 3-phosphate + fa11coa, Iso-C17:0 CoA Isoheptadecanoyl-CoA => 1-isoheptadecanoyl-sn-glycerol 3-phosphate (15-methyl-hexadecanoyl, iso-C17) + CoA in the cytosol. isoheptadecanoyl-glycerol-3-phosphate O-acyltransferase (EC 2.3.1.15), encoded by plsY [WP_002950167.1] or (STR_RS02995 and STR_RS00235).
- 1-isohexadecanoyl-sn-glycerol 3-phosphate (14-methyl-pentadecanoyl, iso-C16) + fa6coa,Iso-C16:0 CoA Isohexadecanoyl-CoA => CoA + H+ + 1,2-diisohexadecanoyl-sn-glycerol 3-phosphate (14-methyl-pentadecanoyl, iso-C16) in the cytosol. isohexadecanoyl-1-acylglycerol-3-phosphate O-acyltransferase (EC 2.3.1.51), encoded by H0506_RS07095 [WP_002948862.1] or STR_RS07330.
- CTP + H+ + 1,2-diisohexadecanoyl-sn-glycerol 3-phosphate (14-methyl-pentadecanoyl, iso-C16) => CDP-1,2-diisohexadecanoylglycerol (14-methyl-pentadecanoyl, iso-C16) + Diphosphate in the cytosol. isohexadecanoyl-phosphatidate cytidylyltransferase (EC 2.7.7.41), encoded by STR_RS01180 or H0506_RS01155 [WP_002949317.1].
- CDP-1,2-diisohexadecanoylglycerol (14-methyl-pentadecanoyl, iso-C16) + Glycerol 3-phosphate => CMP + H+ + Phosphatidylglycerophosphate (14-methylpentadecanoyl, iso-C16) in the cytosol. isohexadecanoyl-CDPdiacylglycerolsn-glycerol-3-phosphate 3-phosphatidyltransferase (EC 2.7.8.5), encoded by STR_RS09425 or WP_011227624.1.
- H2O + Phosphatidylglycerophosphate (14-methylpentadecanoyl, iso-C16) => Phosphatidylglycerol (14-methylpentadecanoyl, iso-C16) + phosphate in the cytosol. isohexadecanoyl-Phosphatidylglycerophosphate phosphohydrolase (EC 3.1.3.27), encoded by STR_RS01260.
- Glycerol 3-phosphate + H+ + fa6coa,Iso-C16:0 CoA Isohexadecanoyl-CoA => 1-isohexadecanoyl-sn-glycerol 3-phosphate (14-methyl-pentadecanoyl, iso-C16) + CoA in the cytosol. isohexadecanoyl-glycerol-3-phosphate O-acyltransferase (EC 2.3.1.15), encoded by plsY [WP_002950167.1] or (STR_RS00235 and STR_RS02995).
- 1-anteisopentadecanoyl-sn-glycerol 3-phosphate (12-methyl-tetradecanoyl, anteiso-C15) + fa4coa,Anteiso-C15:0 CoA Anteisopentadecanoyl-CoA => CoA + H+ + 1,2-dianteisopentadecanoyl-sn-glycerol 3-phosphate (12-methyl-tetradecanoyl, anteiso-C15) in the cytosol. anteisopentadecanoyl-1-acylglycerol-3-phosphate O-acyltransferase (EC 2.3.1.51), encoded by H0506_RS07095 [WP_002948862.1] or STR_RS07330.
- CTP + H+ + 1,2-dianteisopentadecanoyl-sn-glycerol 3-phosphate (12-methyl-tetradecanoyl, anteiso-C15) => CDP-1,2-dianteisopentadecanoylglycerol (12-methyl-tetradecanoyl, anteiso-C15) + Diphosphate in the cytosol. anteisopentadecanoyl-phosphatidate cytidylyltransferase (EC 2.7.7.41), encoded by H0506_RS01155 [WP_002949317.1] or STR_RS01180.
- CDP-1,2-dianteisopentadecanoylglycerol (12-methyl-tetradecanoyl, anteiso-C15) + Glycerol 3-phosphate => CMP + H+ + Phosphatidylglycerophosphate (12-methyl-tetradecanoyl, anteiso-C15) in the cytosol. anteisopentadecanoyl-CDPdiacylglycerolsn-glycerol-3-phosphate 3-phosphatidyltransferase (EC 2.7.8.5), encoded by STR_RS09425 or WP_011227624.1.
- H2O + Phosphatidylglycerophosphate (12-methyl-tetradecanoyl, anteiso-C15) => Phosphatidylglycerol (12-methyl-tetradecanoyl, anteiso-C15) + phosphate in the cytosol. anteisopentadecanoyl-Phosphatidylglycerophosphate phosphohydrolase (EC 3.1.3.27), encoded by STR_RS01260.
- fa4coa,Anteiso-C15:0 CoA Anteisopentadecanoyl-CoA + Glycerol 3-phosphate + H+ => 1-anteisopentadecanoyl-sn-glycerol 3-phosphate (12-methyl-tetradecanoyl, anteiso-C15) + CoA in the cytosol. anteisopentadecanoyl-glycerol-3-phosphate O-acyltransferase (EC 2.3.1.15), encoded by plsY [WP_002950167.1] or (STR_RS02995 and STR_RS00235).
- 1-anteisoheptadecanoyl-sn-glycerol 3-phosphate (14-methyl-hexadecanoyl, anteiso-C17) + fa12coa,Anteiso-C17:0 CoA Anteisoheptadecanoyl-CoA => CoA + 1,2-dianteisoheptadecanoyl-sn-glycerol 3-phosphate (14-methyl-hexadecanoyl, anteiso-C17) in the cytosol. anteisoheptadecanoyl-1-acylglycerol-3-phosphate O-acyltransferase (EC 2.3.1.51), encoded by H0506_RS07095 [WP_002948862.1] or STR_RS07330.
- CTP + H+ + 1,2-dianteisoheptadecanoyl-sn-glycerol 3-phosphate (14-methyl-hexadecanoyl, anteiso-C17) => CDP-1,2-dianteisoheptadecanoylglycerol (14-methyl-hexadecanoyl, anteiso-C17) + Diphosphate in the cytosol. anteisoheptadecanoyl-phosphatidate cytidylyltransferase (EC 2.7.7.41), encoded by STR_RS01180 or H0506_RS01155 [WP_002949317.1].
- CDP-1,2-dianteisoheptadecanoylglycerol (14-methyl-hexadecanoyl, anteiso-C17) + Glycerol 3-phosphate => CMP + H+ + Phosphatidylglycerophosphate (14-methyl-hexadecanoyl, anteiso-C17) in the cytosol. anteisoheptadecanoyl-CDPdiacylglycerolsn-glycerol-3-phosphate 3-phosphatidyltransferase (EC 2.7.8.5), encoded by STR_RS09425 or WP_011227624.1.
- H2O + Phosphatidylglycerophosphate (14-methyl-hexadecanoyl, anteiso-C17) => Phosphatidylglycerol (14-methyl-hexadecanoyl, anteiso-C17) + phosphate in the cytosol. anteisoheptadecanoyl-Phosphatidylglycerophosphate phosphohydrolase (EC 3.1.3.27), encoded by STR_RS01260.
- CDP-1,2-dianteisoheptadecanoylglycerol (14-methyl-hexadecanoyl, anteiso-C17) + L-serine => CMP + H+ + Phosphatidylserine (14-methyl-hexadecanoyl, anteiso-C17) in the cytosol. anteisoheptadecanoyl-CDPdiacylglycerol-serine O-phosphatidyltransferase (EC 2.7.8.8), no gene assigned.
- H+ + Phosphatidylserine (14-methyl-hexadecanoyl, anteiso-C17) => CO2 + Phosphatidylethanolamine (14-methyl-hexadecanoyl, anteiso-C17) in the cytosol. anteisoheptadecanoyl-phosphatidylserine decarboxylase (EC 4.1.1.65), no gene assigned.
- H2O + 1,2-dianteisoheptadecanoyl-sn-glycerol 3-phosphate (14-methyl-hexadecanoyl, anteiso-C17) => 1,2-Dianteisoheptadecanoyl-sn-glycerol + phosphate in the cytosol. anteisoheptadecanoyl-phosphatidic acid phosphatase (EC 3.1.3.4), no gene assigned.
- 1,2-Dianteisoheptadecanoyl-sn-glycerol + UDPglucose <=> H+ + Monoglucosyl-1,2 dianteisoheptadecanoylglycerol + UDP in the cytosol. anteisoheptadecanoyl-UDP-glucosyltransferase (monoglucosyl), no gene assigned.
- Monoglucosyl-1,2 dianteisoheptadecanoylglycerol + UDPglucose <=> Diglucosyl-1,2 dianteisoheptadecanoylglycerol + H+ + UDP in the cytosol. anteisoheptadecanoyl-UDP-glucosyltransferase (diglucosyl), no gene assigned.
- 1,2-Dianteisoheptadecanoyl-sn-glycerol + ATP => ADP + H+ + 1,2-dianteisoheptadecanoyl-sn-glycerol 3-phosphate (14-methyl-hexadecanoyl, anteiso-C17) in the cytosol. anteisoheptadecanoyl-Diacylglycerol kinase (EC 2.7.1.107), encoded by STR_RS03175 or WP_011226683.1 or H0506_RS07045 [WP_011226392.1].
- fa12coa,Anteiso-C17:0 CoA Anteisoheptadecanoyl-CoA + Glycerol 3-phosphate => 1-anteisoheptadecanoyl-sn-glycerol 3-phosphate (14-methyl-hexadecanoyl, anteiso-C17) + CoA in the cytosol. anteisoheptadecanoyl-glycerol-3-phosphate O-acyltransferase (EC 2.3.1.15), encoded by plsY [WP_002950167.1] or (STR_RS00235 and STR_RS02995).
- Acetyl-CoA + H2O + 2,3,4,5-Tetrahydrodipicolinate <=> N Acetyl L 2 amino 6 oxopimelate + CoA in the cytosol. apolipoprotein N acyl transferase (EC 2.3.1.-), encoded by 299768.6.29.peg.
- Choline + NADP+ <=> betaine aldehyde + H+ + NADPH in the cytosol. Choline dehydrogenase (NADP), encoded by WP_011225875.1 or STR_RS04385 or STR_RS08840 or STR_RS04375 or WP_011227149.1 or WP_011225876.1 or STR_RS04380 or STR_RS08835 or WP_037623252.1 or STR_RS08850 or STR_RS08830.
- ATP + Choline => ADP + choline phosphate(1-) + H+ in the cytosol. Choline Kinase (EC 2.7.1.32), encoded by STR_RS02850 or WP_011226979.1.
- 1,2-Diacyl-sn-glycerol (didodecanoyl, n-C12:0) + ATP => ADP + H+ + 1,2-didodecanoyl-sn-glycerol 3-phosphate in the cytosol. diacylglycerol kinase (n-C12:0) (EC 2.7.1.107), encoded by WP_011226683.1 or STR_RS03175 or H0506_RS07045 [WP_011226392.1].
- CTP + H+ + 1,2-didodecanoyl-sn-glycerol 3-phosphate => CDP-1,2-didodecanoylglycerol + Diphosphate in the cytosol. CDP-diacylglycerol synthetase (n-C12:0) (EC 2.7.7.41), encoded by H0506_RS01155 [WP_002949317.1] or STR_RS01180.